Pathway: Biosynthesis of secondary metabolites - Streptomyces malaysiensis subsp. malaysiensis DSM 4137 (part 2 of 3)
KEGG pathway smal01110
Organism: Streptomyces malaysiensis subsp. malaysiensis DSM 4137 (Prokaryotes > Bacteria > Actinomycetota > Streptomyces)
Genes are placed on KEGG's reference pathway by orthology. The organism may not use every step.

Further reactions
Acetyl-CoA <=> Acetoacetyl-CoA. 2 Acetyl-CoA <=> CoA + Acetoacetyl-CoA (R00238, EC 2.3.1.16, 2.3.1.9). Catalysed by acetyl-CoA C-acetyltransferase: SMALA_0719, SMALA_2274, SMALA_3193, SMALA_5345, SMALA_6309, SMALA_7151; acetyl-CoA acyltransferase: SMALA_5889.
trans-Anhydromevalonate 5-phosphate <=> Isopentenyl phosphate. trans-Anhydromevalonate 5-phosphate <=> Isopentenyl phosphate + CO2 (R12895, EC 4.1.1.126). Catalysed by flavin prenyltransferase: SMALA_0020, SMALA_4338.
Chorismate <=> 2-Amino-2-deoxyisochorismate. 2-Amino-2-deoxyisochorismate + L-Glutamate <=> Chorismate + L-Glutamine (R08956, EC 2.6.1.86). Catalysed by 2-amino-4-deoxychorismate synthase: SMALA_2052.
5-Methylphenazine-1-carboxylate <=> Pyocyanine. 5-Methylphenazine-1-carboxylate + NADH + Oxygen <=> Pyocyanine + NAD+ + CO2 + H2O (R11346, EC 1.14.13.218). Catalysed by 5-methylphenazine-1-carboxylate 1-monooxygenase: SMALA_0139.
Chorismate <=> Isochorismate (R01717, EC 5.4.4.2). Catalysed by isochorismate synthase: SMALA_7639.
Isochorismate <=> 2-Succinyl-5-enolpyruvyl-6-hydroxy-3-cyclohexene-1-carboxylate. Isochorismate + 2-Oxoglutarate <=> 2-Succinyl-5-enolpyruvyl-6-hydroxy-3-cyclohexene-1-carboxylate + CO2 (R08165, EC 2.2.1.9). Catalysed by 2-succinyl-5-enolpyruvyl-6-hydroxy-3-cyclohexene-1-carboxylate synthase: SMALA_7641.
(1R,6R)-6-Hydroxy-2-succinylcyclohexa-2,4-diene-1-carboxylate <=> 2-Succinylbenzoate. 2-Succinylbenzoate + H2O <=> (1R,6R)-6-Hydroxy-2-succinylcyclohexa-2,4-diene-1-carboxylate (R04031, EC 4.2.1.113). Catalysed by o-succinylbenzoate synthase: SMALA_7644.
2-Succinylbenzoate <=> 2-Succinylbenzoyl-CoA. ATP + 2-Succinylbenzoate + CoA <=> AMP + Diphosphate + 2-Succinylbenzoyl-CoA (R04030, EC 6.2.1.26). Catalysed by o-succinylbenzoate---CoA ligase: SMALA_7645.
2-Phosphoglycolate <=> Glycolate. 2-Phosphoglycolate + H2O <=> Glycolate + Orthophosphate (R01334, EC 3.1.3.18). Catalysed by phosphoglycolate phosphatase: SMALA_3441, SMALA_4025, SMALA_6257, SMALA_8341.
Glycolate + Oxygen <=> Glyoxylate + Hydrogen peroxide (R00475, EC 1.1.3.15). Catalysed by glycolate dehydrogenase FAD-linked subunit: SMALA_1382, SMALA_2991.
Hydrogen peroxide <=> Oxygen. 2 Hydrogen peroxide <=> Oxygen + 2 H2O (R00009, EC 1.11.1.6). Catalysed by catalase: SMALA_5161, SMALA_6127, SMALA_7130.
Glycine <=> L-Serine. 5,10-Methylenetetrahydrofolate + Glycine + H2O <=> Tetrahydrofolate + L-Serine (R00945, EC 2.1.2.1). Catalysed by glycine hydroxymethyltransferase: SMALA_3317, SMALA_5309, SMALA_5439.
Glycine <=> Ammonia. Glycine + Tetrahydrofolate + NAD+ <=> 5,10-Methylenetetrahydrofolate + Ammonia + CO2 + NADH + H+ (R01221, EC 1.4.1.27). Catalysed by glycine cleavage system P protein (glycine dehydrogenase): SMALA_0653; dihydrolipoyl dehydrogenase: SMALA_2103, SMALA_7386; glycine cleavage system T protein (aminomethyltransferase): SMALA_5441; glycine cleavage system H protein: SMALA_5440.
Demethylmenaquinol <=> Menaquinol. Demethylmenaquinol + S-Adenosyl-L-methionine <=> Menaquinol + S-Adenosyl-L-homocysteine (R09736, EC 2.1.1.163). Catalysed by demethylmenaquinone methyltransferase / 2-methoxy-6-polyprenyl-1,4-benzoquinol methylase: SMALA_4356.
Pretetramid <=> 6-Methylpretetramide. S-Adenosyl-L-methionine + Pretetramid <=> S-Adenosyl-L-homocysteine + 6-Methylpretetramide (R09189, EC 2.1.1.-). Catalysed by C-methyltransferase: SMALA_6137.
6-Methylpretetramide <=> 4-Hydroxy-6-methylpretetramide. 6-Methylpretetramide + NADPH + Oxygen + H+ <=> 4-Hydroxy-6-methylpretetramide + NADP+ + H2O (R05463, EC 1.14.13.232). Catalysed by 6-methylpretetramide 4-monooxygenase: SMALA_2870.
3,4-Dihydroxy-L-phenylalanine <=> 4,5-seco-Dopa. 3,4-Dihydroxy-L-phenylalanine + Oxygen <=> 4,5-seco-Dopa (R08836, EC 1.13.11.-). Catalysed by 4,5-DOPA dioxygenase extradiol: SMALA_4669.
D-Fructose 6-phosphate <=> D-Mannose 6-phosphate. D-Mannose 6-phosphate <=> D-Fructose 6-phosphate (R00772, EC 5.3.1.8). Catalysed by mannose-6-phosphate isomerase: SMALA_3130.
D-Mannose 6-phosphate <=> D-Mannose 1-phosphate (R01818, EC 5.4.2.8). Catalysed by phosphomannomutase: SMALA_3133, SMALA_3243; mannose-1-phosphate guanylyltransferase / phosphomannomutase: SMALA_0663.
D-Mannose 1-phosphate <=> GDP-mannose. GTP + D-Mannose 1-phosphate <=> Diphosphate + GDP-mannose (R00885, EC 2.7.7.13). Catalysed by mannose-1-phosphate guanylyltransferase: SMALA_3144; mannose-1-phosphate guanylyltransferase / phosphomannomutase: SMALA_0663.
L-Galactose <=> L-Galactono-1,4-lactone. L-Galactose + NAD+ <=> L-Galactono-1,4-lactone + NADH + H+ (R07675, EC 1.1.1.122). Catalysed by D-threo-aldose 1-dehydrogenase: SMALA_0955, SMALA_1458.
Isopenicillin N <=> Penicillin N (R04147, EC 5.1.1.17). Catalysed by isopenicillin-N epimerase: SMALA_2490.
Glycine <=> 5-Aminolevulinate. Succinyl-CoA + Glycine <=> 5-Aminolevulinate + CoA + CO2 (R00830, EC 2.3.1.37). Catalysed by 5-aminolevulinate synthase: SMALA_0323, SMALA_1253.
Anthranilate <=> Anthraniloyl-CoA. ATP + Anthranilate + CoA <=> AMP + Diphosphate + Anthraniloyl-CoA (R00982, EC 6.2.1.32). Catalysed by 2-aminobenzoate-CoA ligase: SMALA_0964.
Anthraniloyl-CoA <=> 2-Methylquinolin-4-ol. Anthraniloyl-CoA + 2 Malonyl-CoA <=> 2-Methylquinolin-4-ol + 3 CO2 + 3 CoA (R12049, EC 2.3.1.-). Catalysed by acyl carrier protein: SMALA_0306, SMALA_2384, SMALA_2902, SMALA_2915, SMALA_5804, SMALA_5811, SMALA_7616, SMALA_8105, SMALA_8537.
Indoleglycerol phosphate <=> Indole. Indoleglycerol phosphate <=> Indole + D-Glyceraldehyde 3-phosphate (R02340, EC 4.2.1.20). Catalysed by tryptophan synthase alpha chain: SMALA_1963; tryptophan synthase beta chain: SMALA_1964.
L-Methionine <=> S-Adenosyl-L-methionine. Orthophosphate + Diphosphate + S-Adenosyl-L-methionine <=> ATP + L-Methionine + H2O (R00177, EC 2.5.1.6). Catalysed by S-adenosylmethionine synthetase: SMALA_6544, SMALA_6646.
L-4-Hydroxyphenylglycine + L-Arginine + L-Serine <=> Nocardicin G. 5 ATP + 3 L-4-Hydroxyphenylglycine + L-Arginine + L-Serine + H2O <=> 5 AMP + 5 Diphosphate + Nocardicin G + L-4-Hydroxyphenylglycyl-L-arginine (R10880). Catalysed by MbtH protein: SMALA_0084, SMALA_0270, SMALA_2691, SMALA_5821, SMALA_6615, SMALA_7574, SMALA_7735, SMALA_7827, SMALA_8104, SMALA_8507.
O-Phospho-L-serine <=> N-[(2S)-2-Amino-2-carboxyethyl]-L-glutamate. O-Phospho-L-serine + L-Glutamate <=> N-[(2S)-2-Amino-2-carboxyethyl]-L-glutamate + Orthophosphate (R11705, EC 2.5.1.140). Catalysed by N-(2-amino-2-carboxyethyl)-L-glutamate synthase: SMALA_8107.
L-Tryptophan <=> Tryptamine. L-Tryptophan <=> Tryptamine + CO2 (R00685, EC 4.1.1.105, 4.1.1.28). Catalysed by aromatic-L-amino-acid/L-tryptophan decarboxylase: SMALA_8139.
Reduced FMN + NAD+ <=> FMN + NADH + H+ (R05705, EC 1.5.1.-). Catalysed by flavin reductase ActVB: SMALA_1304, SMALA_1311.
dTDP-4-oxo-6-deoxy-D-glucose <=> dTDP-3,4-dioxo-2,6-dideoxy-D-glucose. dTDP-4-oxo-6-deoxy-D-glucose <=> dTDP-3,4-dioxo-2,6-dideoxy-D-glucose + H2O (R05518, EC 4.2.1.159). Catalysed by dTDP-4-dehydro-6-deoxy-alpha-D-glucopyranose 2,3-dehydratase: SMALA_7128.
dTDP-3,4-dioxo-2,6-dideoxy-D-glucose <=> dTDP-4-oxo-2,6-dideoxy-D-allose. dTDP-3,4-dioxo-2,6-dideoxy-D-glucose + NADPH + H+ <=> dTDP-4-oxo-2,6-dideoxy-D-allose + NADP+ (R11051, EC 1.1.1.-). Catalysed by NDP-hexose C3-ketoreductase / dTDP-4-oxo-2-deoxy-alpha-D-pentos-2-ene 2,3-reductase: SMALA_6642, SMALA_7127.
L-Aspartate <=> (2S)-2-Nitrobutanedioate. L-Aspartate + 3 NADPH + 3 H+ + 3 Oxygen <=> (2S)-2-Nitrobutanedioate + 3 NADP+ + 4 H2O (R12907, EC 1.14.13.248). Catalysed by L-aspartate N-monooxygenase (nitrosuccinate-forming): SMALA_1625, SMALA_2310.
(2S)-2-Nitrobutanedioate <=> Nitrite. (2S)-2-Nitrobutanedioate <=> Fumarate + Nitrite (R12947, EC 4.3.99.5). Catalysed by nitrosuccinate lyase: SMALA_1626.
2-Hydroxy-5-methyl-1-naphthoate <=> 2,7-Dihydroxy-5-methyl-1-naphthoate. 2-Hydroxy-5-methyl-1-naphthoate + 2 Reduced ferredoxin + 2 H+ + Oxygen <=> 2,7-Dihydroxy-5-methyl-1-naphthoate + 2 Oxidized ferredoxin + H2O (R10796, EC 1.14.15.31). Catalysed by 2-hydroxy-5-methyl-1-naphthoate 7-hydroxylase: SMALA_2464, SMALA_5783.
(S)-beta-Tyrosyl-[pcp] <=> (S)-3-Chloro-beta-tyrosyl-[pcp]. (S)-beta-Tyrosyl-[pcp] + FADH2 + Cl- + Oxygen + H+ <=> (S)-3-Chloro-beta-tyrosyl-[pcp] + FAD + 2 H2O (R11368, EC 1.14.19.-). Catalysed by FAD-dependent halogenase: SMALA_7763.
(R)-2-Aza-beta-tyrosyl-[pcp] <=> (R)-2-Aza-3-chloro-beta-tyrosyl-[pcp]. (R)-2-Aza-beta-tyrosyl-[pcp] + FADH2 + Cl- + Oxygen + H+ <=> (R)-2-Aza-3-chloro-beta-tyrosyl-[pcp] + FAD + 2 H2O (R11393, EC 1.14.19.-). Catalysed by FAD-dependent halogenase: SMALA_7763.
Fe-coproporphyrin III <=> Heme. Fe-coproporphyrin III + 2 Hydrogen peroxide <=> Heme + 2 CO2 + 4 H2O (R11522, EC 1.3.98.5). Catalysed by hydrogen peroxide-dependent heme synthase: SMALA_5901.
L-Arogenate <=> L-Phenylalanine. L-Arogenate <=> L-Phenylalanine + H2O + CO2 (R00691, EC 4.2.1.51, 4.2.1.91). Catalysed by cyclohexadienyl dehydratase: SMALA_6043; prephenate dehydratase: SMALA_3814.
O-Acetyl-L-serine + Hydrogen sulfide <=> L-Cysteine. O-Acetyl-L-serine + Hydrogen sulfide <=> L-Cysteine + Acetate (R00897, EC 2.5.1.47). Catalysed by cysteine synthase: SMALA_0768.
3-Dehydroshikimate <=> 3,4-Dihydroxybenzoate. 3-Dehydroshikimate <=> 3,4-Dihydroxybenzoate + H2O (R01627, EC 4.2.1.118). Catalysed by 3-dehydroshikimate dehydratase: SMALA_4904.
L-Lysine <=> Cadaverine. L-Lysine <=> Cadaverine + CO2 (R00462, EC 4.1.1.18). Catalysed by lysine decarboxylase: SMALA_4657.
Cadaverine => N-Hydroxycadaverine. Cadaverine + FADH2 + Oxygen <=> N-Hydroxycadaverine + FAD + H2O (R13598, EC 1.14.13.-). Catalysed by putrescine/cadaverine/1,3-diaminopropane N-hydroxylase: SMALA_1944, SMALA_4656.
N-Hydroxycadaverine => N1-Hydroxy-N1-succinylcadaverine. N-Hydroxycadaverine + Succinyl-CoA <=> N1-Hydroxy-N1-succinylcadaverine + CoA (R13599, EC 2.3.1.-). Catalysed by hydroxycadaverine acyltransferase: SMALA_4655.
trans,trans-Farnesyl diphosphate <=> di-trans,poly-cis-Undecaprenyl diphosphate. trans,trans-Farnesyl diphosphate + 8 Isopentenyl diphosphate <=> di-trans,poly-cis-Undecaprenyl diphosphate + 8 Diphosphate (R06447, EC 2.5.1.31). Catalysed by undecaprenyl diphosphate synthase: SMALA_2531.
trans,trans-Farnesyl diphosphate <=> (1E,4S,5E,7R)-Germacra-1(10),5-dien-11-ol. trans,trans-Farnesyl diphosphate + H2O <=> (1E,4S,5E,7R)-Germacra-1(10),5-dien-11-ol + Diphosphate (R07647, EC 4.2.3.22). Catalysed by germacradienol/geosmin synthase: SMALA_3748.
(1E,4S,5E,7R)-Germacra-1(10),5-dien-11-ol <=> Geosmin. (1E,4S,5E,7R)-Germacra-1(10),5-dien-11-ol + H2O <=> Geosmin + Acetone (R09487, EC 4.1.99.16). Catalysed by germacradienol/geosmin synthase: SMALA_3748.
Acyl-carrier protein + Malonyl-CoA <=> Malonyl-[acyl-carrier protein]. Malonyl-CoA + Acyl-carrier protein <=> CoA + Malonyl-[acyl-carrier protein] (R01626, EC 2.3.1.39). Catalysed by [acyl-carrier-protein] S-malonyltransferase: SMALA_0322, SMALA_1173, SMALA_2382, SMALA_2704, SMALA_2903, SMALA_7501.
Ultra-long-chain mono-unsaturated trans-2-enoyl-[acyl-carrier protein] <=> Ultra-long-chain mono-unsaturated acyl-[acyl-carrier protein]. Ultra-long-chain mono-unsaturated acyl-[acyl-carrier protein] + NAD+ <=> Ultra-long-chain mono-unsaturated trans-2-enoyl-[acyl-carrier protein] + NADH + H+ (R13269, EC 1.3.1.118). Catalysed by meromycolic acid enoyl-[acyl-carrier protein] reductase: SMALA_1764.
Ultra-long-chain di-unsaturated trans-2-enoyl-[acyl-carrier protein] <=> Ultra-long-chain di-unsaturated acyl-[acyl-carrier protein]. Ultra-long-chain di-unsaturated acyl-[acyl-carrier protein] + NAD+ <=> Ultra-long-chain di-unsaturated trans-2-enoyl-[acyl-carrier protein] + NADH + H+ (R13273, EC 1.3.1.118). Catalysed by meromycolic acid enoyl-[acyl-carrier protein] reductase: SMALA_1764.
Malonyl-CoA <=> 3,5-Dihydroxyphenylacetyl-CoA. 4 Malonyl-CoA <=> 3,5-Dihydroxyphenylacetyl-CoA + 3 CoA + 4 CO2 + H2O (R06625, EC 2.3.1.246). Catalysed by 3,5-dihydroxyphenylacetyl-CoA synthase: SMALA_7737; isomerase DpgB: SMALA_7752.
3,5-Dihydroxyphenylacetyl-CoA <=> 3,5-Dihydroxyphenylglyoxylate. 3,5-Dihydroxyphenylacetyl-CoA + Oxygen <=> 3,5-Dihydroxyphenylglyoxylate + CoA (R06624, EC 1.13.11.80). Catalysed by (3,5-dihydroxyphenyl)acetyl-CoA 1,2-dioxygenase: SMALA_7753.
Acetyl-CoA <=> Malonyl-CoA. ATP + Acetyl-CoA + HCO3- <=> ADP + Orthophosphate + Malonyl-CoA (R00742, EC 6.4.1.2). Catalysed by acetyl-CoA/propionyl-CoA/long-chain acyl-CoA carboxylase, biotin carboxylase, biotin carboxyl carrier protein: SMALA_1298, SMALA_2808, SMALA_2896, SMALA_3235.
Acetaldehyde <=> Acetate. Acetaldehyde + NAD+ + H2O <=> Acetate + NADH + H+ (R00710, EC 1.2.1.3). Catalysed by aldehyde dehydrogenase (NAD+): SMALA_2264, SMALA_3246, SMALA_3599, SMALA_7669, SMALA_7883.
Acetate <=> Acetyl-CoA. ATP + Acetate + CoA <=> AMP + Diphosphate + Acetyl-CoA (R00235, EC 6.2.1.1). Catalysed by acetyl-CoA synthetase: SMALA_3676, SMALA_6018, SMALA_7286, SMALA_8282.
Propanoyl-CoA + Acetyl-CoA <=> 2-Methylacetoacetyl-CoA. Propanoyl-CoA + Acetyl-CoA <=> CoA + 2-Methylacetoacetyl-CoA (R00927, EC 2.3.1.16). Catalysed by acetyl-CoA acyltransferase: SMALA_5889.
cis-beta-D-Glucosyl-2-hydroxycinnamate <=> cis-2-Hydroxycinnamate. cis-beta-D-Glucosyl-2-hydroxycinnamate + H2O <=> cis-2-Hydroxycinnamate + D-Glucose (R04998, EC 3.2.1.21). Catalysed by beta-glucosidase: SMALA_0299, SMALA_2389, SMALA_6720, SMALA_7205; beta-glucosidase: SMALA_2851, SMALA_7188.
Acetaldehyde <=> Acetate. Acetaldehyde + NADP+ + H2O <=> Acetate + NADPH + H+ (R00711, EC 1.2.1.-). Catalysed by aldehyde dehydrogenase: SMALA_6656.
Malonyl-CoA <=> Dodecanoyl-[acyl-carrier protein]. Malonyl-CoA + Acetyl-CoA <=> Dodecanoyl-[acyl-carrier protein] (R11671). Catalysed by 3-oxoacyl-[acyl-carrier protein] reductase: SMALA_0348, SMALA_0546, SMALA_0632, SMALA_1219, SMALA_1794, SMALA_2765, SMALA_2868, SMALA_2899, SMALA_4673, SMALA_5814, SMALA_7149, SMALA_8046, SMALA_8109, SMALA_8123, SMALA_8277; [acyl-carrier-protein] S-malonyltransferase: SMALA_0322, SMALA_1173, SMALA_2382, SMALA_2704, SMALA_2903, SMALA_7501.
L-Aspartate <=> Oxaloacetate. L-Aspartate + 2-Oxoglutarate <=> Oxaloacetate + L-Glutamate (R00355, EC 2.6.1.1). Catalysed by aspartate aminotransferase: SMALA_4421, SMALA_6134, SMALA_7927.
Phosphoenolpyruvate + Glycerone <=> Pyruvate + Glycerone phosphate (R01012, EC 2.7.1.121). Catalysed by phosphoenolpyruvate---glycerone phosphotransferase subunit DhaK: SMALA_0167, SMALA_0737.
Glycerone phosphate <=> sn-Glycerol 1-phosphate. sn-Glycerol 1-phosphate + NAD+ <=> Glycerone phosphate + NADH + H+ (R05679, EC 1.1.1.261). Catalysed by glycerol-1-phosphate dehydrogenase [NAD(P)+]: SMALA_6332.
3-(O-Geranylgeranyl)-sn-glycerol 1-phosphate <=> 2,3-Bis-(O-geranylgeranyl)-sn-glycerol 1-phosphate. Geranylgeranyl diphosphate + 3-(O-Geranylgeranyl)-sn-glycerol 1-phosphate <=> Diphosphate + 2,3-Bis-(O-geranylgeranyl)-sn-glycerol 1-phosphate (R04520, EC 2.5.1.42). Catalysed by geranylgeranylglycerol-phosphate geranylgeranyltransferase: SMALA_0222.
Glycerone phosphate <=> sn-Glycerol 1-phosphate. sn-Glycerol 1-phosphate + NADP+ <=> Glycerone phosphate + NADPH + H+ (R05680, EC 1.1.1.261). Catalysed by glycerol-1-phosphate dehydrogenase [NAD(P)+]: SMALA_6332.
Pyruvate <=> Phosphoenolpyruvate. ATP + Pyruvate <=> ADP + Phosphoenolpyruvate (R00200, EC 2.7.1.40). Catalysed by pyruvate kinase: SMALA_1940, SMALA_5366.
Pyruvate <=> Acetyl-CoA. Pyruvate + CoA + NAD+ <=> Acetyl-CoA + CO2 + NADH + H+ (R00209, EC 1.2.1.104). Catalysed by pyruvate dehydrogenase E1 component: SMALA_1055, SMALA_2106, SMALA_2366; dihydrolipoyl dehydrogenase: SMALA_2103, SMALA_7386; pyruvate dehydrogenase E2 component (dihydrolipoyllysine-residue acetyltransferase): SMALA_2104.
Pyruvate <=> Acetyl-CoA. 2 Reduced ferredoxin + Acetyl-CoA + CO2 + 2 H+ <=> 2 Oxidized ferredoxin + Pyruvate + CoA (R01196, EC 1.2.7.11). Catalysed by 2-oxoglutarate/2-oxoacid ferredoxin oxidoreductase subunit alpha: SMALA_4390; 2-oxoglutarate/2-oxoacid ferredoxin oxidoreductase subunit beta: SMALA_4389.
Oxaloacetate <=> Phosphoenolpyruvate. GTP + Oxaloacetate <=> GDP + Phosphoenolpyruvate + CO2 (R00431, EC 4.1.1.32). Catalysed by phosphoenolpyruvate carboxykinase (GTP): SMALA_4822.
Oxaloacetate <=> Phosphoenolpyruvate. ITP + Oxaloacetate <=> IDP + Phosphoenolpyruvate + CO2 (R00726, EC 4.1.1.32). Catalysed by phosphoenolpyruvate carboxykinase (GTP): SMALA_4822.
4-Coumarate <=> 4-Hydroxystyrene. 4-Coumarate <=> 4-Hydroxystyrene + CO2 (R02952, EC 4.1.1.102). Catalysed by flavin prenyltransferase: SMALA_0020, SMALA_4338.
Sinapyl alcohol <=> Syringyl lignin (R03919, EC 1.11.1.21). Catalysed by catalase-peroxidase: SMALA_6757.
3,4-Dihydroxy-L-phenylalanine <=> Dopamine. 3,4-Dihydroxy-L-phenylalanine <=> Dopamine + CO2 (R02080, EC 4.1.1.28). Catalysed by aromatic-L-amino-acid/L-tryptophan decarboxylase: SMALA_8139.
Dopamine <=> 3,4-Dihydroxyphenylacetaldehyde. Dopamine + H2O + Oxygen <=> 3,4-Dihydroxyphenylacetaldehyde + Ammonia + Hydrogen peroxide (R04300, EC 1.4.3.21, 1.4.3.4). Catalysed by monoamine oxidase: SMALA_0957; primary-amine oxidase: SMALA_0265, SMALA_5938.
(S)-4-Hydroxymandelate <=> 4-Hydroxyphenylglyoxylate. (S)-4-Hydroxymandelate + Oxygen <=> 4-Hydroxyphenylglyoxylate + Hydrogen peroxide (R06633, EC 1.1.3.46). Catalysed by 4-hydroxymandelate oxidase: SMALA_0360.
4-Hydroxyphenylglyoxylate <=> L-4-Hydroxyphenylglycine. 4-Hydroxyphenylglyoxylate + L-Tyrosine <=> L-4-Hydroxyphenylglycine + 3-(4-Hydroxyphenyl)pyruvate (R06626, EC 2.6.1.103). Catalysed by (S)-3,5-dihydroxyphenylglycine transaminase: SMALA_7754.
L-Tyrosine <=> 3-(4-Hydroxyphenyl)pyruvate. L-Tyrosine + 2-Oxoglutarate <=> 3-(4-Hydroxyphenyl)pyruvate + L-Glutamate (R00734, EC 2.6.1.1, 2.6.1.9). Catalysed by aspartate aminotransferase: SMALA_4421, SMALA_6134, SMALA_7927; histidinol-phosphate aminotransferase: SMALA_0224, SMALA_1818, SMALA_1987, SMALA_3836.
L-Tyrosine <=> Tyramine. L-Tyrosine <=> Tyramine + CO2 (R00736, EC 4.1.1.28). Catalysed by aromatic-L-amino-acid/L-tryptophan decarboxylase: SMALA_8139.
Coniferyl alcohol <=> Guaiacyl lignin (R02596, EC 1.11.1.21). Catalysed by catalase-peroxidase: SMALA_6757.
4-Coumaryl alcohol <=> p-Hydroxyphenyl lignin (R04007, EC 1.11.1.21). Catalysed by catalase-peroxidase: SMALA_6757.
Isopentenyl diphosphate + Geranyl diphosphate <=> 2-cis,6-trans-Farnesyl diphosphate. Geranyl diphosphate + Isopentenyl diphosphate <=> 2-cis,6-trans-Farnesyl diphosphate + Diphosphate (R08528, EC 2.5.1.68). Catalysed by short-chain Z-isoprenyl diphosphate synthase: SMALA_4868.
2-cis,6-trans-Farnesyl diphosphate <=> trans,octacis-Decaprenyl diphosphate. 2-cis,6-trans-Farnesyl diphosphate + 7 Isopentenyl diphosphate <=> trans,octacis-Decaprenyl diphosphate + 7 Diphosphate (R09244, EC 2.5.1.86). Catalysed by trans,polycis-decaprenyl diphosphate synthase: SMALA_6898.
Dimethylallyl diphosphate <=> tRNA containing 6-isopentenyladenosine. Dimethylallyl diphosphate + tRNA adenine <=> Diphosphate + tRNA containing 6-isopentenyladenosine (R01122, EC 2.5.1.75). Catalysed by tRNA dimethylallyltransferase: SMALA_5707.
Dimethylallyl diphosphate <=> 1-Hydroxy-2-methyl-2-butenyl 4-diphosphate. Dimethylallyl diphosphate + 2 Oxidized ferredoxin + H2O <=> 1-Hydroxy-2-methyl-2-butenyl 4-diphosphate + 2 Reduced ferredoxin + 2 H+ (R08210, EC 1.17.7.4). Catalysed by 4-hydroxy-3-methylbut-2-en-1-yl diphosphate reductase: SMALA_1617, SMALA_4930, SMALA_5787.
Chorismate <=> 3-[(1-Carboxyvinyl)oxy]benzoate. Chorismate <=> 3-[(1-Carboxyvinyl)oxy]benzoate + H2O (R10666, EC 4.2.1.151). Catalysed by chorismate dehydratase: SMALA_4352.
3-[(1-Carboxyvinyl)oxy]benzoate <=> 6-Amino-6-deoxyfutalosine. S-Adenosyl-L-methionine + 3-[(1-Carboxyvinyl)oxy]benzoate + H2O <=> 6-Amino-6-deoxyfutalosine + L-Methionine + HCO3- (R10667, EC 2.5.1.120). Catalysed by aminodeoxyfutalosine synthase: SMALA_0018, SMALA_4340.
Dehypoxanthine futalosine <=> Cyclic dehypoxanthine futalosine. Dehypoxanthine futalosine + S-Adenosyl-L-methionine <=> Cyclic dehypoxanthine futalosine + 5'-Deoxyadenosine + L-Methionine (R08588, EC 1.21.98.1). Catalysed by cyclic dehypoxanthinyl futalosine synthase: SMALA_4354.
Cyclic dehypoxanthine futalosine <=> 1,4-Dihydroxy-6-naphthoate. Cyclic dehypoxanthine futalosine <=> 1,4-Dihydroxy-6-naphthoate + Glycerone (R08589, EC 4.1.99.29). Catalysed by 5,8-dihydroxy-2-naphthoate synthase: SMALA_3438.
Menaquinone <=> Menaquinol. Menaquinone + H+ + NADH <=> Menaquinol + NAD+ (R02964, EC 1.6.5.2). Catalysed by NAD(P)H dehydrogenase (quinone): SMALA_4224, SMALA_8291; NAD(P)H dehydrogenase (quinone): SMALA_2402, SMALA_4387, SMALA_6091.
6-Amino-6-deoxyfutalosine <=> Futalosine. 6-Amino-6-deoxyfutalosine + H2O <=> Futalosine + Ammonia (R10695, EC 3.5.4.40). Catalysed by aminodeoxyfutalosine deaminase: SMALA_5597.
Futalosine <=> Dehypoxanthine futalosine. Futalosine + H2O <=> Dehypoxanthine futalosine + Hypoxanthine (R08587, EC 3.2.2.26). Catalysed by futalosine hydrolase: SMALA_3437.
Phenazine-1-carboxylate <=> 1-Hydroxyphenazine. Phenazine-1-carboxylate + NADH + Oxygen + H+ <=> 1-Hydroxyphenazine + NAD+ + CO2 + H2O (R11578, EC 1.14.13.218). Catalysed by 5-methylphenazine-1-carboxylate 1-monooxygenase: SMALA_0139.
(2S,3S)-2,3-Dihydro-2,3-dihydroxybenzoate <=> 2,3-Dihydroxybenzoate. (2S,3S)-2,3-Dihydro-2,3-dihydroxybenzoate + NAD+ <=> 2,3-Dihydroxybenzoate + NADH + H+ (R01505, EC 1.3.1.28). Catalysed by 2,3-dihydro-2,3-dihydroxybenzoate dehydrogenase: SMALA_7643.
2,3-Dihydroxybenzoate <=> Enterochelin. 6 ATP + 3 2,3-Dihydroxybenzoate + 3 L-Serine <=> Enterochelin + 6 AMP + 6 Diphosphate (R07644, EC 6.3.2.14). Catalysed by L-serine---[L-seryl-carrier protein] ligase: SMALA_3025.
Phylloquinol <=> Phylloquinone. Phylloquinone + NADH + H+ <=> Phylloquinol + NAD+ (R03816, EC 1.6.5.2). Catalysed by NAD(P)H dehydrogenase (quinone): SMALA_4224, SMALA_8291; NAD(P)H dehydrogenase (quinone): SMALA_2402, SMALA_4387, SMALA_6091.
Diacetyl <=> (S)-Acetoin. Diacetyl + NADH + H+ <=> (S)-Acetoin + NAD+ (R09078, EC 1.1.1.304). Catalysed by meso-butanediol dehydrogenase / (S,S)-butanediol dehydrogenase / diacetyl reductase: SMALA_4713, SMALA_5245, SMALA_7871.
L-Valine <=> 3-Methyl-2-oxobutanoic acid. L-Valine + Pyruvate <=> 3-Methyl-2-oxobutanoic acid + L-Alanine (R01215, EC 2.6.1.66). Catalysed by alanine-synthesizing transaminase: SMALA_4824.
L-Valine <=> 3-Methyl-2-oxobutanoic acid. L-Valine + H2O + NAD+ <=> 3-Methyl-2-oxobutanoic acid + Ammonia + NADH + H+ (R01434, EC 1.4.1.23). Catalysed by valine dehydrogenase (NAD+): SMALA_4135.
2-Oxoglutarate <=> Succinyl-CoA. 2 Reduced ferredoxin + Succinyl-CoA + CO2 + 2 H+ <=> 2 Oxidized ferredoxin + 2-Oxoglutarate + CoA (R01197, EC 1.2.7.11, 1.2.7.3). Catalysed by 2-oxoglutarate/2-oxoacid ferredoxin oxidoreductase subunit alpha: SMALA_4390; 2-oxoglutarate/2-oxoacid ferredoxin oxidoreductase subunit beta: SMALA_4389.
2-Oxoglutarate <=> Succinyl-CoA. 2-Oxoglutarate + CoA + NAD+ <=> Succinyl-CoA + CO2 + NADH + H+ (R08549, EC 1.2.1.105). Catalysed by dihydrolipoyl dehydrogenase: SMALA_2103, SMALA_7386; 2-oxoglutarate dehydrogenase E2 component (dihydrolipoamide succinyltransferase): SMALA_0076; multifunctional 2-oxoglutarate metabolism enzyme: SMALA_5249.
L-Glutamate <=> 2-Oxoglutarate. 2 L-Glutamate + NADP+ <=> L-Glutamine + 2-Oxoglutarate + NADPH + H+ (R00114, EC 1.4.1.13). Catalysed by glutamate synthase (NADPH) large chain: SMALA_1959; glutamate synthase (NADPH) small chain: SMALA_1958, SMALA_7389.
L-Glutamate <=> L-Glutamyl 5-phosphate. ATP + L-Glutamate <=> ADP + L-Glutamyl 5-phosphate (R00239, EC 2.7.2.11). Catalysed by glutamate 5-kinase: SMALA_2597, SMALA_8323.
L-Glutamate <=> N-Acetyl-L-glutamate. Acetyl-CoA + L-Glutamate <=> CoA + N-Acetyl-L-glutamate (R00259, EC 2.3.1.1). Catalysed by amino-acid N-acetyltransferase: SMALA_3555; glutamate N-acetyltransferase / amino-acid N-acetyltransferase: SMALA_6410; N-acetylglutamate synthase: SMALA_5086.
N-Acetyl-L-glutamate <=> N-Acetyl-L-glutamate 5-phosphate. ATP + N-Acetyl-L-glutamate <=> ADP + N-Acetyl-L-glutamate 5-phosphate (R02649, EC 2.7.2.8). Catalysed by acetylglutamate kinase: SMALA_6411.
L-Glutamate + L-Aspartate 4-semialdehyde <=> 2-Oxoglutarate + L-2,4-Diaminobutanoate (R06977, EC 2.6.1.76). Catalysed by diaminobutyrate-2-oxoglutarate transaminase: SMALA_1824, SMALA_5714, SMALA_7683.
Links L-2,4-Diaminobutanoate and 1,3-Diaminopropane. L-2,4-Diaminobutanoate <=> 1,3-Diaminopropane + CO2 (R07650, EC 4.1.1.86). Catalysed by L-2,4-diaminobutyrate decarboxylase: SMALA_1945, SMALA_4657.
Uroporphyrinogen I <=> Coproporphyrinogen I. Uroporphyrinogen I <=> Coproporphyrinogen I + 4 CO2 (R04972, EC 4.1.1.37). Catalysed by uroporphyrinogen decarboxylase: SMALA_5893.
Coproporphyrinogen III <=> Coproporphyrin III. Coproporphyrinogen III + 3 Oxygen <=> Coproporphyrin III + 3 Hydrogen peroxide (R04178, EC 1.3.3.15). Catalysed by protoporphyrinogen/coproporphyrinogen III oxidase: SMALA_5900.
Protoporphyrin <=> Magnesium protoporphyrin. ATP + Protoporphyrin + Magnesium cation + H2O <=> ADP + Orthophosphate + Magnesium protoporphyrin + 2 H+ (R03877, EC 6.6.1.1). Catalysed by magnesium chelatase subunit D: SMALA_1813.
Heme <=> Heme O. Heme + H2O + trans,trans-Farnesyl diphosphate <=> Heme O + Diphosphate (R07411, EC 2.5.1.141). Catalysed by heme o synthase: SMALA_1877.
Heme O <=> Heme A. Heme O + H2O + 2 Acceptor <=> Heme A + 2 Reduced acceptor (R07412, EC 1.17.99.9). Catalysed by heme a synthase: SMALA_1874.
Heme <=> Biliverdin. Heme + 6 Reduced ferredoxin + 3 Oxygen + 6 H+ <=> Biliverdin + Fe2+ + CO + 6 Oxidized ferredoxin + 3 H2O (R11579, EC 1.14.15.20). Catalysed by heme oxygenase (biliverdin-producing, ferredoxin): SMALA_2190.
3-Phospho-D-glycerate <=> 3-Phospho-D-glyceroyl phosphate. ATP + 3-Phospho-D-glycerate <=> ADP + 3-Phospho-D-glyceroyl phosphate (R01512, EC 2.7.2.3). Catalysed by phosphoglycerate kinase: SMALA_1888.
3-Phospho-D-glycerate <=> 3-Phosphonooxypyruvate. 3-Phospho-D-glycerate + NAD+ <=> 3-Phosphonooxypyruvate + NADH + H+ (R01513, EC 1.1.1.95). Catalysed by D-3-phosphoglycerate dehydrogenase / 2-oxoglutarate reductase: SMALA_1064, SMALA_5484.
L-Serine <=> Pyruvate. L-Serine <=> Pyruvate + Ammonia (R00220, EC 4.3.1.17, 4.3.1.19). Catalysed by L-serine dehydratase: SMALA_5438; threonine dehydratase: SMALA_0206, SMALA_1002, SMALA_4811.
L-Serine <=> O-Phospho-L-serine. O-Phospho-L-serine + H2O <=> L-Serine + Orthophosphate (R00582, EC 3.1.3.3). Catalysed by phosphoserine phosphatase: SMALA_1757, SMALA_3857.
O-Phospho-L-serine <=> 3-Phosphonooxypyruvate. O-Phospho-L-serine + 2-Oxoglutarate <=> 3-Phosphonooxypyruvate + L-Glutamate (R04173, EC 2.6.1.52). Catalysed by phosphoserine aminotransferase: SMALA_3421.
L-Serine <=> L-Cysteine. L-Serine + Hydrogen sulfide <=> L-Cysteine + H2O (R00891, EC 4.2.1.22). Catalysed by cystathionine beta-synthase: SMALA_3191.
L-Serine <=> L-Cystathionine. L-Serine + L-Homocysteine <=> L-Cystathionine + H2O (R01290, EC 4.2.1.22). Catalysed by cystathionine beta-synthase: SMALA_3191.
L-Cystathionine <=> L-Cysteine. L-Cystathionine + H2O <=> L-Cysteine + Ammonia + 2-Oxobutanoate (R01001, EC 4.4.1.1). Catalysed by cystathionine gamma-lyase: SMALA_3849.
L-Cystathionine <=> L-Homocysteine. L-Cystathionine + H2O <=> L-Homocysteine + Ammonia + Pyruvate (R01286, EC 4.4.1.13). Catalysed by cysteine-S-conjugate beta-lyase: SMALA_7677.
L-Homocysteine <=> L-Methionine. 5-Methyltetrahydrofolate + L-Homocysteine <=> Tetrahydrofolate + L-Methionine (R00946, EC 2.1.1.13). Catalysed by 5-methyltetrahydrofolate--homocysteine methyltransferase: SMALA_1444.
2-(2'-Methylthio)ethylmalic acid <=> 3-(2'-Methylthio)ethylmalic acid (R08620, EC 4.2.1.170). Catalysed by 3-isopropylmalate/(R)-2-methylmalate dehydratase large subunit: SMALA_3637, SMALA_3638, SMALA_4984, SMALA_5517, SMALA_6595, SMALA_8367.
2-Oxo-5-methylthiopentanoic acid <=> Homomethionine. 2-Oxo-5-methylthiopentanoic acid + L-Amino acid <=> Homomethionine + 2-Oxo acid (R08622, EC 2.6.1.-). Catalysed by branched-chain amino acid aminotransferase: SMALA_5499, SMALA_6473.
L-Homocysteine <=> L-Methionine. 5-Methyltetrahydropteroyltri-L-glutamate + L-Homocysteine <=> Tetrahydropteroyltri-L-glutamate + L-Methionine (R04405, EC 2.1.1.14). Catalysed by 5-methyltetrahydropteroyltriglutamate--homocysteine methyltransferase: SMALA_0942.
L-Homocysteine <=> L-Methionine. S-Methyl-L-methionine + L-Homocysteine <=> 2 L-Methionine (R11063, EC 2.1.1.10). Catalysed by homocysteine S-methyltransferase: SMALA_5845.
D-Glycerate <=> 2-Phospho-D-glycerate. D-Glycerate + ATP <=> 2-Phospho-D-glycerate + ADP (R08572, EC 2.7.1.165). Catalysed by glycerate 2-kinase: SMALA_6094.
2-Phospho-D-glycerate <=> Phosphoenolpyruvate. 2-Phospho-D-glycerate <=> Phosphoenolpyruvate + H2O (R00658, EC 4.2.1.11). Catalysed by enolase 1/2/3: SMALA_3205.
2-Phospho-D-glycerate <=> 3-Phospho-D-glycerate (R01518, EC 5.4.2.11). Catalysed by 2,3-bisphosphoglycerate-dependent phosphoglycerate mutase: SMALA_3519, SMALA_7805.
Ammonia <=> L-Glutamine. L-Glutamine + H2O <=> L-Glutamate + Ammonia (R00256, EC 3.5.1.2, 6.3.5.5). Catalysed by glutaminase: SMALA_5210, SMALA_6818; carbamoyl-phosphate synthase large subunit: SMALA_6537; carbamoyl-phosphate synthase small subunit: SMALA_6536; phosphoribosylformylglycinamidine synthase subunit PurQ / glutaminase: SMALA_4128.
L-Proline <=> (S)-1-Pyrroline-5-carboxylate. L-Proline + NAD+ <=> (S)-1-Pyrroline-5-carboxylate + NADH + H+ (R01248, EC 1.5.1.2). Catalysed by pyrroline-5-carboxylate reductase: SMALA_4290.
L-Proline <=> (S)-1-Pyrroline-5-carboxylate. L-Proline + NADP+ <=> (S)-1-Pyrroline-5-carboxylate + NADPH + H+ (R01251, EC 1.5.1.2). Catalysed by pyrroline-5-carboxylate reductase: SMALA_4290.
L-Proline <=> (S)-1-Pyrroline-5-carboxylate. L-Proline + Quinone <=> (S)-1-Pyrroline-5-carboxylate + Hydroquinone (R01253, EC 1.5.5.2). Catalysed by proline dehydrogenase: SMALA_5494.
ATP + Glycerol <=> ADP + sn-Glycerol 3-phosphate (R00847, EC 2.7.1.30). Catalysed by glycerol kinase: SMALA_0251, SMALA_0679, SMALA_1447, SMALA_6975.
Links sn-Glycerol 3-phosphate and Glycerol. sn-Glycerol 3-phosphate + H2O <=> Glycerol + Orthophosphate (R00841, EC 3.1.3.21). Catalysed by glycerol-1-phosphatase: SMALA_1738.
Links D-Glyceraldehyde and D-Glycerate. D-Glyceraldehyde + NAD+ + H2O <=> D-Glycerate + NADH + H+ (R01752, EC 1.2.1.3). Catalysed by aldehyde dehydrogenase (NAD+): SMALA_2264, SMALA_3246, SMALA_3599, SMALA_7669, SMALA_7883.
CDP-diacylglycerol <=> Phosphatidylserine. CDP-diacylglycerol + L-Serine <=> CMP + Phosphatidylserine (R01800, EC 2.7.8.8). Catalysed by CDP-diacylglycerol---serine O-phosphatidyltransferase: SMALA_6095.
Phosphatidylserine <=> Phosphatidylethanolamine. Phosphatidylserine <=> Phosphatidylethanolamine + CO2 (R02055, EC 4.1.1.65). Catalysed by phosphatidylserine decarboxylase: SMALA_6096.
Phosphatidate <=> CDP-diacylglycerol. CTP + Phosphatidate <=> Diphosphate + CDP-diacylglycerol (R01799, EC 2.7.7.41). Catalysed by phosphatidate cytidylyltransferase: SMALA_3715, SMALA_5581.
Phosphatidate <=> 1-Acyl-sn-glycerol 3-phosphate. Phosphatidate + CoA <=> 1-Acyl-sn-glycerol 3-phosphate + Acyl-CoA (R02241, EC 2.3.1.51). Catalysed by 1-acyl-sn-glycerol-3-phosphate acyltransferase: SMALA_1714, SMALA_2056, SMALA_3714, SMALA_6428.
Phosphatidylcholine <=> 1,2-Diacyl-sn-glycerol. Phosphatidylcholine + H2O <=> 1,2-Diacyl-sn-glycerol + Choline phosphate (R01312, EC 3.1.4.3). Catalysed by phospholipase C: SMALA_0123, SMALA_2879, SMALA_8255, SMALA_8257.
Links Triacylglycerol and 1,2-Diacyl-sn-glycerol. Triacylglycerol + CoA <=> 1,2-Diacyl-sn-glycerol + Acyl-CoA (R02251, EC 2.3.1.20). Catalysed by wax synthase / diacylglycerol O-acyltransferase: SMALA_6742; diacylglycerol O-acyltransferase / trehalose O-mycolyltransferase / mycolyltransferase Ag85: SMALA_4346.
Phosphatidylethanolamine <=> 1,2-Diacyl-sn-glycerol. Phosphatidylethanolamine + H2O <=> 1,2-Diacyl-sn-glycerol + Ethanolamine phosphate (R02052, EC 3.1.4.3). Catalysed by phospholipase C: SMALA_0123, SMALA_2879, SMALA_8255, SMALA_8257.
ADP <=> ATP. ATP + NDP <=> ADP + Nucleoside triphosphate (R00331, EC 2.7.4.6). Catalysed by nucleoside-diphosphate kinase: SMALA_2611.
L-Ornithine <=> L-Glutamate 5-semialdehyde. L-Ornithine + 2-Oxoglutarate <=> L-Glutamate 5-semialdehyde + L-Glutamate (R00667, EC 2.6.1.13). Catalysed by ornithine--oxo-acid transaminase: SMALA_3320, SMALA_6350, SMALA_7231.
